One subsystem of Path2Models BMID000000140236, a genome-scale metabolic model of Azospira oryzae (strain ATCC BAA-33 / DSM 13638 / PS): 8 reactions and 6 genes.
The model assigns no subsystems; reactions are grouped by the KEGG pathway of their KEGG reaction, so a group may be only a fragment of its pathway. Arrows are two-way because the pipeline did not curate directions.

1. alpha-D-Glucose 1-phosphate 1,6-phosphomutase, EC 5.4.2.10, 5.4.2.2, 5.4.2.5, 5.4.2.6, 5.4.2.8
   alpha-D-glucose 6-phosphate(2-) <=> alpha-D-glucose 1-phosphate(2-)  (intracellular)
   Genes: Dsui_3344

2. UTP:alpha-D-glucose-1-phosphate uridylyltransferase, EC 2.7.7.9
   H(+) + diphosphate(3-) + UDP-D-glucose(2-) <=> H(+) + UTP (3-) + alpha-D-glucose 1-phosphate(2-)  (intracellular)
   Genes: Dsui_2700 or MetaCyc_GHAS_2699_MONOMER

3. UTP:D-Tagatose 6-phosphate 1-phosphotransferase, EC 2.7.1.11
   2 H(+) + D-tagatose 1,6-bisphosphate + UDP <=> UTP (3-) + D-tagatofuranose 6-phosphate(2-)  (intracellular)
   Genes: Dsui_3261

4. ATP:D-tagatose-6-phosphate 1-phosphotransferase, EC 2.7.1.11, 2.7.1.144, 2.7.1.145, 2.7.1.56
   H(+) + D-tagatose 1,6-bisphosphate + ADP <=> ATP + D-tagatofuranose 6-phosphate(2-)  (intracellular)
   Genes: Dsui_3261

5. CTP:D-Tagatose 6-phosphate 1-phosphotransferase, EC 2.7.1.11
   2 H(+) + D-tagatose 1,6-bisphosphate + CDP <=> CTP(3-) + D-tagatofuranose 6-phosphate(2-)  (intracellular)
   Genes: Dsui_3261

6. ITP:D-Tagatose 6-phosphate 1-phosphotransferase, EC 2.7.1.11
   2 H(+) + D-tagatose 1,6-bisphosphate + IDP <=> ITP(3-) + D-tagatofuranose 6-phosphate(2-)  (intracellular)
   Genes: Dsui_3261

7. UDP-glucose 4-epimerase, EC 5.1.3.2
   UDP-D-glucose(2-) <=> UDP-alpha-D-galactose  (intracellular)
   Genes: Dsui_0398 or MetaCyc_GHAS_398_MONOMER

8. UDP-D-galactopyranose furanomutase, EC 5.4.99.9
   UDP-alpha-D-galactose <=> UDP-alpha-D-galactofuranose  (intracellular)

Genes: Dsui_3344, Dsui_2700, MetaCyc_GHAS_2699_MONOMER, Dsui_3261, Dsui_0398, MetaCyc_GHAS_398_MONOMER

Subsystem: Galactose metabolism